Methylglyoxal Metabolism in Atopobium rimae ATCC 49626
Subsystem of EMBL GEMs Atopobium rimae ATCC 49626, a genome-scale metabolic model of Atopobium rimae ATCC 49626. It holds 4 reactions and 4 genes.
The model file names no subsystems; reactions are grouped by the subsystem or pathway that their identifiers have in BiGG, VMH, KEGG or MetaCyc, so a group may be only a fragment of its pathway.

- H2O + (R)-S-Lactoylglutathione => Reduced glutathione + H+ + D-Lactate in the cytosol. Hydroxyacylglutathione hydrolase (EC 3.1.2.6), encoded by ATORI0001_RS01590.
- Dihydroxyacetone phosphate => Methylglyoxal + Phosphate in the cytosol. Methylglyoxal synthase (EC 4.2.3.3), encoded by ATORI0001_RS00315 (can also be spontaneous).
- H+ + Methylglyoxal + NADPH => Acetol + NADP+ in the cytosol. Aldose reductase (methylglyoxal) (EC 1.1.1.-), no gene assigned.
- H+ + Methylglyoxal + NADH => D-Lactaldehyde + NAD+ in the cytosol. D-Lactaldehyde:NAD+ 1-oxidoreductase (EC 1.1.1.79), encoded by ATORI0001_RS05190 or ATORI0001_RS03900.

Genes: ATORI0001_RS01590, ATORI0001_RS05190, ATORI0001_RS03900, ATORI0001_RS00315